EMBL GEMs Schlesneria paludicola DSM 18645: Lipids
Organism: Schlesneria paludicola DSM 18645
6 reactions and 9 genes.
The model file names no subsystems; reactions are grouped by the subsystem or pathway that their identifiers have in BiGG, VMH, KEGG or MetaCyc, so a group may be only a fragment of its pathway.

1. Acetyl CoA C acyltransferase  decanoyl CoA (ACACT5r_1), EC 2.3.1.16
   Acetyl-CoA + Decanoyl CoA ⇌ 3-Oxododecanoyl-CoA + CoA  (cytosol)

2. Acetyl CoA C acyltransferase  dodecanoyl CoA (ACACT6r_1)
   Acetyl-CoA + Dodecanoyl CoA n C120CoA ⇌ 3-Oxotetradecanoyl-CoA + CoA  (cytosol)

3. Acyl CoA dehydrogenase  2 methylbutnoyl CoA (ACOAD20), EC 1.3.99.2
   O2 + 2 2-Methylbutanoyl-CoA → 2 H2O + 2 Trans-2-Methylbut-2-enoyl-CoA  (cytosol)
   Genes: WP_010583875.1 or WP_010585055.1

4. Acyl CoA dehydrogenase  decanoyl CoA (ACOAD4_1), EC 1.1.1, 1.3.99.3
   NAD+ + Decanoyl CoA ⇌ Trans-Dec-2-enoyl-CoA + H+ + NADH  (cytosol)
   Genes: WP_010585055.1

5. Acyl CoA dehydrogenase  dodecanoyl CoA (ACOAD5_1)
   NAD+ + Dodecanoyl CoA n C120CoA ⇌ H+ + NADH + Trans Dodec 2 enoyl CoA  (cytosol)
   Genes: WP_010585055.1

6. B-ketoacyl synthetase (n-C14:0) (KAS2), EC 2.3.1.41
   Acetyl-CoA + 17 H+ + 6 Malonyl-CoA + 12 NADPH → 6 CO2 + 7 CoA + 5 H2O + 12 NADP+ + Tetradecanoate (n-C14:0)  (cytosol)
   Genes: (WP_010585222.1 and WP_010586911.1) or (WP_010581675.1 and WP_010586911.1 and WP_010586914.1 and WP_010587301.1 and WP_010587390.1 and WP_010587391.1)

Genes: WP_010583875.1, WP_010585055.1, WP_010585222.1, WP_010586911.1, WP_010581675.1, WP_010586914.1, WP_010587301.1, WP_010587390.1, WP_010587391.1